One subsystem of Path2Models BMID000000140425, a genome-scale metabolic model of Gramella forsetii (strain KT0803): 2 reactions and 3 genes.
The model assigns no subsystems; reactions are grouped by the KEGG pathway of their KEGG reaction, so a group may be only a fragment of its pathway. Arrows are two-way because the pipeline did not curate directions.

reaction | equation | compartment | EC | gene rule | PMID
UDP-galactose:beta-D-glucosyl-(1<->1)-ceramide beta-1,4-galactosyltransferase | H(+) + UDP + lactosyl-N-acylsphingosine <=> beta-D-glucosyl-(1<->1)-ceramide + UDP-alpha-D-galactose | intracellular | 2.4.1.274, 2.4.1.275 | GFO_0031 or GFO_1699 or GFO_1738 | -
R06099 | H2O + lactosyl-N-acylsphingosine <=> beta-D-glucosyl-(1<->1)-ceramide + D-galactopyranose | intracellular | 3.2.1.23 | GFO_0031 or GFO_1699 or GFO_1738 | -

Subsystem: Sphingolipid metabolism